Biosynthesis of cofactors - Geobacter metallireducens (part 1 of 2)
KEGG pathway gme01240
Organism: Geobacter metallireducens (Prokaryotes > Bacteria > Thermodesulfobacteriota > Geobacter)
Projected from a reference pathway through KEGG orthologs, so not all of it need apply to this organism.
Class: Pathway map

## Cobalamin biosynthesis, cobyrinate a,c-diamide => cobalamin (module M00122, complete in this genome)
1. Cob(II)yrinate a,c diamide => Adenosyl cobyrinate a,c diamide. 2 ATP + 2 Cob(II)yrinate a,c diamide + [Reduced NADPH---hemoprotein reductase] <=> 2 Triphosphate + 2 Adenosyl cobyrinate a,c diamide + [Oxidized NADPH---hemoprotein reductase] (R12184, EC 2.5.1.17). Catalysed by cob(I)alamin adenosyltransferase: cobA (Gmet_1573).
2. Adenosyl cobyrinate a,c diamide => Adenosyl cobyrinate hexaamide. Adenosyl cobyrinate a,c diamide + 4 L-Glutamine + 4 ATP + 4 H2O <=> Adenosyl cobyrinate hexaamide + 4 L-Glutamate + 4 Orthophosphate + 4 ADP (R05225, EC 6.3.5.10). Catalysed by adenosylcobyric acid synthase: cbiH_cbiP (Gmet_0485).
3. Adenosyl cobyrinate hexaamide => Adenosyl cobinamide. ATP + Adenosyl cobyrinate hexaamide + (R)-1-Aminopropan-2-ol <=> ADP + Orthophosphate + Adenosyl cobinamide (R07302, EC 6.3.1.10). Catalysed by adenosylcobinamide-phosphate synthase: cbiB (Gmet_0486).
4. Adenosyl cobinamide => Adenosyl cobinamide phosphate. Adenosyl cobinamide + ATP <=> Adenosyl cobinamide phosphate + ADP (R05221, EC 2.7.1.156). Catalysed by adenosylcobinamide kinase / adenosylcobinamide-phosphate guanylyltransferase: cobU (Gmet_0466). Alternatively: Adenosyl cobinamide + GTP <=> Adenosyl cobinamide phosphate + GDP (R06558, EC 2.7.1.156). Catalysed by adenosylcobinamide kinase / adenosylcobinamide-phosphate guanylyltransferase: cobU.
* Alternative to steps 3-4: Adenosyl cobyrinate hexaamide => Adenosyl cobinamide phosphate. Adenosyl cobyrinate hexaamide + D-1-Aminopropan-2-ol O-phosphate + ATP <=> Adenosyl cobinamide phosphate + ADP + Orthophosphate (R06529, EC 6.3.1.10). Catalysed by adenosylcobinamide-phosphate synthase: cbiB.
5. Adenosyl cobinamide phosphate => Adenosine-GDP-cobinamide. Adenosyl cobinamide phosphate + GTP <=> Adenosine-GDP-cobinamide + Diphosphate (R05222, EC 2.7.7.62). Catalysed by adenosylcobinamide kinase / adenosylcobinamide-phosphate guanylyltransferase: cobU.
6. New starting compound: Dimethylbenzimidazole => N1-(5-Phospho-alpha-D-ribosyl)-5,6-dimethylbenzimidazole. Nicotinate D-ribonucleotide + Dimethylbenzimidazole <=> Nicotinate + N1-(5-Phospho-alpha-D-ribosyl)-5,6-dimethylbenzimidazole + H+ (R04148, EC 2.4.2.21). Catalysed by nicotinate-nucleotide--dimethylbenzimidazole phosphoribosyltransferase: cobT (Gmet_0467).
7. N1-(5-Phospho-alpha-D-ribosyl)-5,6-dimethylbenzimidazole => alpha-Ribazole. N1-(5-Phospho-alpha-D-ribosyl)-5,6-dimethylbenzimidazole + H2O <=> alpha-Ribazole + Orthophosphate (R04594, EC 3.1.3.73). Catalysed by alpha-ribazole phosphatase: cobC (Gmet_0469).
8. Adenosine-GDP-cobinamide + alpha-Ribazole => Cobamide coenzyme. Cobamide coenzyme + GMP <=> Adenosine-GDP-cobinamide + alpha-Ribazole (R05223, EC 2.7.8.26). Catalysed by adenosylcobinamide-GDP ribazoletransferase: cobS (Gmet_0468).

## Pimeloyl-ACP biosynthesis, BioC-BioH pathway, malonyl-ACP => pimeloyl-ACP (module M00572, complete in this genome)
1. Malonyl-[acyl-carrier protein] => Malonyl-[acp] methyl ester. S-Adenosyl-L-methionine + Malonyl-[acyl-carrier protein] <=> S-Adenosyl-L-homocysteine + Malonyl-[acp] methyl ester (R09543, EC 2.1.1.197). Catalysed by malonyl-CoA O-methyltransferase: bioC (Gmet_0844).
2. Malonyl-[acp] methyl ester => 3-Ketoglutaryl-[acp] methyl ester. Malonyl-[acp] methyl ester + Malonyl-[acyl-carrier protein] <=> 3-Ketoglutaryl-[acp] methyl ester + CO2 + Acyl-carrier protein (R10115, EC 2.3.1.179, 2.3.1.41). Catalysed by 3-oxoacyl-[acyl-carrier-protein] synthase I: Gmet_0287; 3-oxoacyl-[acyl-carrier-protein] synthase II: fabF-2 (Gmet_1603), fabF-1 (Gmet_1695), Gmet_1696.
3. 3-Ketoglutaryl-[acp] methyl ester => 3-Hydroxyglutaryl-[acp] methyl ester. 3-Ketoglutaryl-[acp] methyl ester + NADPH + H+ <=> 3-Hydroxyglutaryl-[acp] methyl ester + NADP+ (R10116, EC 1.1.1.100). Catalysed by 3-oxoacyl-[acyl-carrier protein] reductase: fabG-2 (Gmet_1601), fabG-1 (Gmet_1694), Gmet_2059.
4. 3-Hydroxyglutaryl-[acp] methyl ester => Enoylglutaryl-[acp] methyl ester. 3-Hydroxyglutaryl-[acp] methyl ester <=> Enoylglutaryl-[acp] methyl ester + H2O (R10117, EC 4.2.1.59). Catalysed by 3-hydroxyacyl-[acyl-carrier-protein] dehydratase: fabZ-1 (Gmet_1697), fabZ-2 (Gmet_2354).
5. Enoylglutaryl-[acp] methyl ester => Glutaryl-[acp] methyl ester. Enoylglutaryl-[acp] methyl ester + NADPH + H+ <=> Glutaryl-[acp] methyl ester + NADP+ (R10118, EC 1.3.1.10). Catalysed by enoyl-[acyl-carrier protein] reductase I: fabI (Gmet_2558).
6. Glutaryl-[acp] methyl ester => 3-Ketopimeloyl-[acp] methyl ester. Glutaryl-[acp] methyl ester + Malonyl-[acyl-carrier protein] <=> 3-Ketopimeloyl-[acp] methyl ester + CO2 + Acyl-carrier protein (R10119, EC 2.3.1.179, 2.3.1.41). Catalysed by 3-oxoacyl-[acyl-carrier-protein] synthase I: Gmet_0287; 3-oxoacyl-[acyl-carrier-protein] synthase II: fabF-2, fabF-1, Gmet_1696.
7. 3-Ketopimeloyl-[acp] methyl ester => 3-Hydroxypimeloyl-[acp] methyl ester. 3-Ketopimeloyl-[acp] methyl ester + NADPH + H+ <=> 3-Hydroxypimeloyl-[acp] methyl ester + NADP+ (R10120, EC 1.1.1.100). Catalysed by 3-oxoacyl-[acyl-carrier protein] reductase: fabG-2, fabG-1, Gmet_2059.
8. 3-Hydroxypimeloyl-[acp] methyl ester => Enoylpimeloyl-[acp] methyl ester. 3-Hydroxypimeloyl-[acp] methyl ester <=> Enoylpimeloyl-[acp] methyl ester + H2O (R10121, EC 4.2.1.59). Catalysed by 3-hydroxyacyl-[acyl-carrier-protein] dehydratase: fabZ-1, fabZ-2.
9. Enoylpimeloyl-[acp] methyl ester => Pimeloyl-[acyl-carrier protein] methyl ester. Enoylpimeloyl-[acp] methyl ester + NADPH + H+ <=> Pimeloyl-[acyl-carrier protein] methyl ester + NADP+ (R10122, EC 1.3.1.10). Catalysed by enoyl-[acyl-carrier protein] reductase I: fabI.
10. Pimeloyl-[acyl-carrier protein] methyl ester => Pimeloyl-[acyl-carrier protein]. Pimeloyl-[acyl-carrier protein] methyl ester + H2O <=> Pimeloyl-[acyl-carrier protein] + Methanol (R09725, EC 3.1.1.85). Catalysed by pimeloyl-[acyl-carrier protein] methyl ester esterase: bioH (Gmet_0843).

## Siroheme biosynthesis, glutamyl-tRNA => siroheme (module M00846, complete in this genome)
1. L-Glutamyl-tRNA(Glu) => (S)-4-Amino-5-oxopentanoate. L-Glutamyl-tRNA(Glu) + NADPH + H+ <=> (S)-4-Amino-5-oxopentanoate + tRNA(Glu) + NADP+ (R04109, EC 1.2.1.70). Catalysed by glutamyl-tRNA reductase: hemA (Gmet_3233).
2. (S)-4-Amino-5-oxopentanoate => 5-Aminolevulinate. 5-Aminolevulinate <=> (S)-4-Amino-5-oxopentanoate (R02272, EC 5.4.3.8). Catalysed by glutamate-1-semialdehyde 2,1-aminomutase: hemL (Gmet_3356).
3. 5-Aminolevulinate => Porphobilinogen. 2 5-Aminolevulinate <=> Porphobilinogen + 2 H2O (R00036, EC 4.2.1.24). Catalysed by porphobilinogen synthase: hemB (Gmet_0189).
4. Porphobilinogen => Hydroxymethylbilane. 4 Porphobilinogen + H2O <=> Hydroxymethylbilane + 4 Ammonia (R00084, EC 2.5.1.61). Catalysed by hydroxymethylbilane synthase: hemC (Gmet_3234).
5. Hydroxymethylbilane => Uroporphyrinogen III. Hydroxymethylbilane <=> Uroporphyrinogen III + H2O (R03165, EC 4.2.1.75). Catalysed by uroporphyrinogen III methyltransferase / synthase: hemD (Gmet_3235).
6. Uroporphyrinogen III => Precorrin 2. 2 S-Adenosyl-L-methionine + Uroporphyrinogen III <=> 2 S-Adenosyl-L-homocysteine + Precorrin 2 (R03194, EC 2.1.1.107). Catalysed by uroporphyrinogen III methyltransferase / synthase: hemD.
7. Precorrin 2 => Sirohydrochlorin. Precorrin 2 + NAD+ <=> Sirohydrochlorin + NADH + H+ (R03947, EC 1.3.1.76). Catalysed by precorrin-2 dehydrogenase: cysG (Gmet_3231).
8. Sirohydrochlorin => Siroheme. Siroheme + 2 H+ <=> Fe2+ + Sirohydrochlorin (R02864, EC 4.99.1.4). Catalysed by sirohydrochlorin ferrochelatase: cbiX (Gmet_0476).

## Menaquinone biosynthesis, futalosine pathway (module M00930, complete in this genome)
1. Chorismate => 3-[(1-Carboxyvinyl)oxy]benzoate. Chorismate <=> 3-[(1-Carboxyvinyl)oxy]benzoate + H2O (R10666, EC 4.2.1.151). Catalysed by chorismate dehydratase: mqnA (Gmet_0986).
2. 3-[(1-Carboxyvinyl)oxy]benzoate => 6-Amino-6-deoxyfutalosine. S-Adenosyl-L-methionine + 3-[(1-Carboxyvinyl)oxy]benzoate + H2O <=> 6-Amino-6-deoxyfutalosine + L-Methionine + HCO3- (R10667, EC 2.5.1.120). Catalysed by aminodeoxyfutalosine synthase: mqnC-2 (Gmet_3391).
3. 6-Amino-6-deoxyfutalosine => Futalosine. 6-Amino-6-deoxyfutalosine + H2O <=> Futalosine + Ammonia (R10695, EC 3.5.4.40). Catalysed by aminodeoxyfutalosine deaminase: Gmet_1645.
4. Futalosine => Dehypoxanthine futalosine. Futalosine + H2O <=> Dehypoxanthine futalosine + Hypoxanthine (R08587, EC 3.2.2.26). Catalysed by futalosine hydrolase: mqnB (Gmet_3381).
5. Dehypoxanthine futalosine => Cyclic dehypoxanthine futalosine. Dehypoxanthine futalosine + S-Adenosyl-L-methionine <=> Cyclic dehypoxanthine futalosine + 5'-Deoxyadenosine + L-Methionine (R08588, EC 1.21.98.1). Catalysed by cyclic dehypoxanthinyl futalosine synthase: mqnC-1 (Gmet_3390).
6. Cyclic dehypoxanthine futalosine => 1,4-Dihydroxy-6-naphthoate. Cyclic dehypoxanthine futalosine <=> 1,4-Dihydroxy-6-naphthoate + Glycerone (R08589, EC 4.1.99.29). Catalysed by 5,8-dihydroxy-2-naphthoate synthase: mqnD (Gmet_3380).

## Pyrimidine ribonucleotide biosynthesis, UMP => UDP/UTP,CDP/CTP (module M00052, complete in this genome)
1. UMP <=> UDP. ATP + UMP <=> ADP + UDP (R00158, EC 2.7.4.22). Catalysed by uridylate kinase: pyrH (Gmet_1252).
2. UDP <=> UTP. ATP + UDP <=> ADP + UTP (R00156, EC 2.7.4.6). Catalysed by nucleoside-diphosphate kinase: ndk (Gmet_2686).
3. UTP => CTP. ATP + UTP + Ammonia <=> ADP + Orthophosphate + CTP (R00571, EC 6.3.4.2). Catalysed by CTP synthase: pyrG (Gmet_1276). Alternatively: ATP + UTP + L-Glutamine + H2O <=> ADP + Orthophosphate + CTP + L-Glutamate (R00573, EC 6.3.4.2). Catalysed by CTP synthase: pyrG.
4. CTP <=> CDP. ATP + CDP <=> ADP + CTP (R00570, EC 2.7.4.6). Catalysed by nucleoside-diphosphate kinase: ndk.

## NAD biosynthesis, aspartate => quinolinate => NAD (module M00115, complete in this genome)
1. L-Aspartate => Iminoaspartate. L-Aspartate + Oxygen <=> Iminoaspartate + Hydrogen peroxide (R00481, EC 1.4.3.16). Catalysed by L-aspartate oxidase: nadB (Gmet_1954).
2. Iminoaspartate => Quinolinate. Quinolinate + 2 H2O + Orthophosphate <=> Iminoaspartate + Glycerone phosphate (R04292, EC 2.5.1.72). Catalysed by quinolinate synthase: nadA (Gmet_3544).
3. Quinolinate => Nicotinate D-ribonucleotide. Nicotinate D-ribonucleotide + Diphosphate + CO2 <=> Quinolinate + 5-Phospho-alpha-D-ribose 1-diphosphate (R03348, EC 2.4.2.19). Catalysed by nicotinate-nucleotide pyrophosphorylase (carboxylating): nadC (Gmet_1988).
4. Nicotinate D-ribonucleotide => Deamino-NAD+. ATP + Nicotinate D-ribonucleotide <=> Diphosphate + Deamino-NAD+ (R03005, EC 2.7.7.18). Catalysed by nicotinate-nucleotide adenylyltransferase: nadD (Gmet_3200).
5. Deamino-NAD+ => NAD+. ATP + Deamino-NAD+ + Ammonia <=> AMP + Diphosphate + NAD+ (R00189, EC 6.3.1.5). Catalysed by NAD+ synthase: nadE (Gmet_2862).

## Coenzyme A biosynthesis, pantothenate => CoA (module M00120, complete in this genome)
1. Pantothenate => D-4'-Phosphopantothenate. ATP + Pantothenate <=> ADP + D-4'-Phosphopantothenate (R03018, EC 2.7.1.33). Catalysed by type III pantothenate kinase: coaX (Gmet_1986).
2. D-4'-Phosphopantothenate => (R)-4'-Phosphopantothenoyl-L-cysteine. CTP + D-4'-Phosphopantothenate + L-Cysteine <=> CMP + Diphosphate + (R)-4'-Phosphopantothenoyl-L-cysteine (R04231, EC 6.3.2.5). Catalysed by phosphopantothenoylcysteine decarboxylase / phosphopantothenate---cysteine ligase: coaBC (Gmet_2673).
3. (R)-4'-Phosphopantothenoyl-L-cysteine => Pantetheine 4'-phosphate. (R)-4'-Phosphopantothenoyl-L-cysteine <=> Pantetheine 4'-phosphate + CO2 (R03269, EC 4.1.1.36). Catalysed by phosphopantothenoylcysteine decarboxylase / phosphopantothenate---cysteine ligase: coaBC.
4. Pantetheine 4'-phosphate => Dephospho-CoA. ATP + Pantetheine 4'-phosphate <=> Diphosphate + Dephospho-CoA (R03035, EC 2.7.7.3). Catalysed by pantetheine-phosphate adenylyltransferase: coaD (Gmet_1759).
5. Dephospho-CoA => CoA. ATP + Dephospho-CoA <=> ADP + CoA (R00130, EC 2.7.1.24). Catalysed by dephospho-CoA kinase: Gmet_3026.

## Adenine ribonucleotide biosynthesis, IMP => ADP,ATP (module M00049, complete in this genome)
1. IMP => N6-(1,2-Dicarboxyethyl)-AMP. GTP + IMP + L-Aspartate <=> GDP + Orthophosphate + N6-(1,2-Dicarboxyethyl)-AMP (R01135, EC 6.3.4.4). Catalysed by adenylosuccinate synthase: purA (Gmet_3260).
2. N6-(1,2-Dicarboxyethyl)-AMP => AMP. N6-(1,2-Dicarboxyethyl)-AMP <=> Fumarate + AMP (R01083, EC 4.3.2.2). Catalysed by adenylosuccinate lyase: purB (Gmet_1943).
3. AMP => ADP. ATP + AMP <=> 2 ADP (R00127, EC 2.7.4.3). Catalysed by adenylate kinase: adk (Gmet_0647).
4. ADP => ATP. ATP + NDP <=> ADP + Nucleoside triphosphate (R00331, EC 2.7.4.6). Catalysed by nucleoside-diphosphate kinase: ndk.

## Lipoic acid biosynthesis, plants and bacteria, octanoyl-ACP => dihydrolipoyl-E2/H (module M00881, complete in this genome)
1. Octanoyl-[acp] => [Lipoyl-carrier protein E2]-N6-octanoyl-L-lysine. Octanoyl-[acp] + Lipoyl-carrier protein E2 <=> [Lipoyl-carrier protein E2]-N6-octanoyl-L-lysine + Acyl-carrier protein (R12427, EC 2.3.1.181). Catalysed by lipoyl(octanoyl) transferase: lipB (Gmet_2747).
2. [Lipoyl-carrier protein E2]-N6-octanoyl-L-lysine => Enzyme N6-(dihydrolipoyl)lysine. [Lipoyl-carrier protein E2]-N6-octanoyl-L-lysine + [Fe-S] cluster scaffold protein carrying a [4Fe-4S]2+ cluster + 2 S-Adenosyl-L-methionine + 2 Reduced [2Fe-2S] ferredoxin + 8 H+ <=> Enzyme N6-(dihydrolipoyl)lysine + [Fe-S] cluster scaffold protein + 2 Hydrogen sulfide + 4 Fe2+ + 2 L-Methionine + 2 5'-Deoxyadenosine + 2 Oxidized [2Fe-2S] ferredoxin (R12423, EC 2.8.1.8). Catalysed by lipoyl synthase: lipA (Gmet_3150).
3. From the substrate of step 1: Octanoyl-[acp] => [Glycine cleavage system H]-N6-octanoyl-L-lysine. Octanoyl-[acp] + Glycine cleavage system H <=> [Glycine cleavage system H]-N6-octanoyl-L-lysine + Acyl-carrier protein (R12428, EC 2.3.1.181). Catalysed by lipoyl(octanoyl) transferase: lipB; lipoyl(octanoyl) transferase: lplA (Gmet_3151).
4. [Glycine cleavage system H]-N6-octanoyl-L-lysine => Dihydrolipoylprotein. [Glycine cleavage system H]-N6-octanoyl-L-lysine + [Fe-S] cluster scaffold protein carrying a [4Fe-4S]2+ cluster + 2 S-Adenosyl-L-methionine + 2 Reduced [2Fe-2S] ferredoxin + 8 H+ <=> Dihydrolipoylprotein + [Fe-S] cluster scaffold protein + 2 Hydrogen sulfide + 4 Fe2+ + 2 L-Methionine + 2 5'-Deoxyadenosine + 2 Oxidized [2Fe-2S] ferredoxin (R12424, EC 2.8.1.8). Catalysed by lipoyl synthase: lipA.

## Heme biosynthesis, plants and bacteria, glutamate => heme (module M00121, partly present)
1. L-Glutamate => L-Glutamyl-tRNA(Glu). tRNA(Glu) + L-Glutamate + ATP <=> L-Glutamyl-tRNA(Glu) + Diphosphate + AMP (R05578, EC 6.1.1.17). Catalysed by glutamyl-tRNA synthetase: gltX (Gmet_1736).
2. L-Glutamyl-tRNA(Glu) => (S)-4-Amino-5-oxopentanoate. Reaction R04109 (hemA), as in step 1 of module M00846.
3. (S)-4-Amino-5-oxopentanoate => 5-Aminolevulinate. Reaction R02272 (hemL), as in step 2 of module M00846.
4. 5-Aminolevulinate => Porphobilinogen. Reaction R00036 (hemB), as in step 3 of module M00846.
5. Porphobilinogen => Hydroxymethylbilane. Reaction R00084 (hemC), as in step 4 of module M00846.
6. Hydroxymethylbilane => Uroporphyrinogen III. Reaction R03165 (hemD), as in step 5 of module M00846.
7. Uroporphyrinogen III => Coproporphyrinogen III. Uroporphyrinogen III <=> Coproporphyrinogen III + 4 CO2 (R03197, EC 4.1.1.37). Catalysed by uroporphyrinogen decarboxylase: hemE (Gmet_0016), Gmet_2750.
8. Coproporphyrinogen III => Protoporphyrinogen IX. Reaction R03220 or R06895. No gene is listed for this step.
9. Protoporphyrinogen IX => Protoporphyrin. Protoporphyrinogen IX + 3 Oxygen <=> Protoporphyrin + 3 Hydrogen peroxide (R03222, EC 1.3.3.4). Catalysed by protoporphyrinogen/coproporphyrinogen III oxidase: hemY (Gmet_3551). Alternatively: Protoporphyrinogen IX + 3 Quinone <=> Protoporphyrin + 3 Hydroquinone (R09489, EC 1.3.5.3). Catalysed by menaquinone-dependent protoporphyrinogen oxidase: hemG (Gmet_2953).
10. Protoporphyrin => Heme. Protoporphyrin + Fe2+ <=> Heme + 2 H+ (R00310, EC 4.98.1.1). Catalysed by protoporphyrin/coproporphyrin ferrochelatase: hemH (Gmet_0019).

## Cobalamin biosynthesis, anaerobic, uroporphyrinogen III => sirohydrochlorin => cobyrinate a,c-diamide (module M00924, partly present)
1. Uroporphyrinogen III => Precorrin 2. Reaction R03194 (hemD), as in step 6 of module M00846.
2. Precorrin 2 => Sirohydrochlorin. Reaction R03947 (cysG), as in step 7 of module M00846.
3. Sirohydrochlorin => Cobalt-sirohydrochlorin. Reaction R05807. No gene is listed for this step.
4. Cobalt-sirohydrochlorin => Cobalt-factor III. Cobalt-sirohydrochlorin + S-Adenosyl-L-methionine <=> Cobalt-factor III + S-Adenosyl-L-homocysteine (R05808, EC 2.1.1.151). Catalysed by precorrin-2/cobalt-factor-2 C20-methyltransferase: cbiL (Gmet_0482).
5. Cobalt-factor III => Cobalt-precorrin 4. Reaction R11580. No gene is listed for this step.
6. Cobalt-precorrin 4 => Cobalt-precorrin 5A. Cobalt-precorrin 4 + S-Adenosyl-L-methionine <=> Cobalt-precorrin 5A + S-Adenosyl-L-homocysteine (R05810, EC 2.1.1.271). Catalysed by precorrin-4/cobalt-precorrin-4 C11-methyltransferase: cbiF (Gmet_0483).
7. Cobalt-precorrin 5A => Cobalt-precorrin 5B. Cobalt-precorrin 5A + H2O <=> Cobalt-precorrin 5B + Acetaldehyde (R07772, EC 3.7.1.12). Catalysed by cobalt-precorrin 5A hydrolase: cbiG (Gmet_0484).
8. Cobalt-precorrin 5B => Cobalt-precorrin 6. Cobalt-precorrin 5B + S-Adenosyl-L-methionine <=> Cobalt-precorrin 6 + S-Adenosyl-L-homocysteine (R07773, EC 2.1.1.195). Catalysed by cobalt-precorrin-5B (C1)-methyltransferase: cbiD (Gmet_0478).
9. Cobalt-precorrin 6 => Cobalt-dihydro-precorrin 6. Reaction R05812. No gene is listed for this step.
10. Cobalt-dihydro-precorrin 6 => Cobalt-precorrin 7. Cobalt-dihydro-precorrin 6 + S-Adenosyl-L-methionine <=> Cobalt-precorrin 7 + S-Adenosyl-L-homocysteine + CO2 (R07774, EC 2.1.1.196). Catalysed by precorrin-6B C5,15-methyltransferase / cobalt-precorrin-6B C5,C15-methyltransferase: cbiET (Gmet_0481).
11. Cobalt-precorrin 7 => Cobalt-precorrin 8. Cobalt-precorrin 7 + S-Adenosyl-L-methionine <=> Cobalt-precorrin 8 + S-Adenosyl-L-homocysteine (R07775, EC 2.1.1.289). Catalysed by precorrin-6B C5,15-methyltransferase / cobalt-precorrin-6B C5,C15-methyltransferase: cbiET.
12. Cobalt-precorrin 8 <=> Cobyrinate (R05814, EC 5.4.99.60). Catalysed by precorrin-8X/cobalt-precorrin-8 methylmutase: cbiC (Gmet_0477).
13. Cobyrinate => Cob(II)yrinate a,c diamide. Cobyrinate + 2 L-Glutamine + 2 ATP + 2 H2O <=> Cob(II)yrinate a,c diamide + 2 L-Glutamate + 2 ADP + 2 Orthophosphate (R05815, EC 6.3.5.11). Catalysed by cobyrinic acid a,c-diamide synthase: cbiA (Gmet_0470).

## Riboflavin biosynthesis, plants and bacteria, GTP => riboflavin/FMN/FAD (module M00125, partly present)
1. GTP => 2,5-Diamino-6-(5-phospho-D-ribosylamino)pyrimidin-4(3H)-one. GTP + 4 H2O <=> Formate + 2,5-Diamino-6-(5-phospho-D-ribosylamino)pyrimidin-4(3H)-one + 2 Orthophosphate (R00425, EC 3.5.4.25). Catalysed by 3,4-dihydroxy 2-butanone 4-phosphate synthase / GTP cyclohydrolase II: ribA (Gmet_1626).
2. 2,5-Diamino-6-(5-phospho-D-ribosylamino)pyrimidin-4(3H)-one => 5-Amino-6-(5'-phosphoribosylamino)uracil. 2,5-Diamino-6-(5-phospho-D-ribosylamino)pyrimidin-4(3H)-one + H2O <=> 5-Amino-6-(5'-phosphoribosylamino)uracil + Ammonia (R03459, EC 3.5.4.26). Catalysed by diaminohydroxyphosphoribosylaminopyrimidine deaminase / 5-amino-6-(5-phosphoribosylamino)uracil reductase: ribD (Gmet_1624).
3. 5-Amino-6-(5'-phosphoribosylamino)uracil => 5-Amino-6-(5'-phospho-D-ribitylamino)uracil. 5-Amino-6-(5'-phospho-D-ribitylamino)uracil + NADP+ <=> 5-Amino-6-(5'-phosphoribosylamino)uracil + NADPH + H+ (R03458, EC 1.1.1.193). Catalysed by diaminohydroxyphosphoribosylaminopyrimidine deaminase / 5-amino-6-(5-phosphoribosylamino)uracil reductase: ribD.
4. 5-Amino-6-(5'-phospho-D-ribitylamino)uracil => 5-Amino-6-(1-D-ribitylamino)uracil. Reaction R07280. No gene is listed for this step.
5. New starting compound: D-Ribulose 5-phosphate => L-3,4-Dihydroxybutan-2-one 4-phosphate. D-Ribulose 5-phosphate <=> L-3,4-Dihydroxybutan-2-one 4-phosphate + Formate (R07281, EC 4.1.99.12). Catalysed by 3,4-dihydroxy 2-butanone 4-phosphate synthase / GTP cyclohydrolase II: ribA.
6. 5-Amino-6-(1-D-ribitylamino)uracil + L-3,4-Dihydroxybutan-2-one 4-phosphate => 6,7-Dimethyl-8-(D-ribityl)lumazine. 5-Amino-6-(1-D-ribitylamino)uracil + L-3,4-Dihydroxybutan-2-one 4-phosphate <=> 6,7-Dimethyl-8-(D-ribityl)lumazine + 2 H2O + Orthophosphate (R04457, EC 2.5.1.78). Catalysed by 6,7-dimethyl-8-ribityllumazine synthase: ribH (Gmet_1627).
7. 6,7-Dimethyl-8-(D-ribityl)lumazine => Riboflavin. 2 6,7-Dimethyl-8-(D-ribityl)lumazine <=> Riboflavin + 5-Amino-6-(1-D-ribitylamino)uracil (R00066, EC 2.5.1.9). Catalysed by riboflavin synthase: ribE (Gmet_1625).
8. Riboflavin => FMN. ATP + Riboflavin <=> ADP + FMN (R00549, EC 2.7.1.26). Catalysed by riboflavin kinase / FMN adenylyltransferase: ribF (Gmet_1388).
9. FMN => FAD. ATP + FMN <=> Diphosphate + FAD (R00161, EC 2.7.7.2). Catalysed by riboflavin kinase / FMN adenylyltransferase: ribF.

## Heme biosynthesis, bacteria, glutamyl-tRNA => coproporphyrin III => heme (module M00926, partly present)
1. L-Glutamyl-tRNA(Glu) => (S)-4-Amino-5-oxopentanoate. Reaction R04109 (hemA), as in step 1 of module M00846.
2. (S)-4-Amino-5-oxopentanoate => 5-Aminolevulinate. Reaction R02272 (hemL), as in step 2 of module M00846.
3. 5-Aminolevulinate => Porphobilinogen. Reaction R00036 (hemB), as in step 3 of module M00846.
4. Porphobilinogen => Hydroxymethylbilane. Reaction R00084 (hemC), as in step 4 of module M00846.
5. Hydroxymethylbilane => Uroporphyrinogen III. Reaction R03165 (hemD), as in step 5 of module M00846.
